# Biosynthesis of nucleotide sugars - Halalkaliarchaeum desulfuricum
KEGG pathway hdf01250
Organism: Halalkaliarchaeum desulfuricum (Prokaryotes > Archaea > Methanobacteriota > Halalkaliarchaeum)
The steps and any description are KEGG's general ones. This genome's genes are matched to them by orthology.
Class: Pathway map

UDP-GlcNAc biosynthesis, prokaryotes, Fru-6P => UDP-GlcNAc (module M00909, complete in this genome)
1) D-Fructose 6-phosphate => D-Glucosamine 6-phosphate. L-Glutamine + D-Fructose 6-phosphate <=> L-Glutamate + D-Glucosamine 6-phosphate (R00768, EC 2.6.1.16). Catalysed by glutamine---fructose-6-phosphate transaminase (isomerizing): glmS (AArcSl_1487).
2) D-Glucosamine 6-phosphate => alpha-D-Glucosamine 1-phosphate. alpha-D-Glucosamine 1-phosphate <=> D-Glucosamine 6-phosphate (R02060, EC 5.4.2.10). Catalysed by phosphoglucosamine mutase: glmM (AArcSl_1484).
3) alpha-D-Glucosamine 1-phosphate => N-Acetyl-alpha-D-glucosamine 1-phosphate. Acetyl-CoA + alpha-D-Glucosamine 1-phosphate <=> CoA + N-Acetyl-alpha-D-glucosamine 1-phosphate (R05332, EC 2.3.1.157). Catalysed by UDP-N-acetylglucosamine diphosphorylase / glucose-1-phosphate thymidylyltransferase / UDP-N-acetylgalactosamine diphosphorylase / glucosamine-1-phosphate N-acetyltransferase / galactosamine-1-phosphate N-acetyltransferase: glmU (AArcSl_1933).
4) N-Acetyl-alpha-D-glucosamine 1-phosphate => UDP-N-acetyl-alpha-D-glucosamine. UTP + N-Acetyl-alpha-D-glucosamine 1-phosphate <=> Diphosphate + UDP-N-acetyl-alpha-D-glucosamine (R00416, EC 2.7.7.23). Catalysed by UDP-N-acetylglucosamine diphosphorylase / glucose-1-phosphate thymidylyltransferase / UDP-N-acetylgalactosamine diphosphorylase / glucosamine-1-phosphate N-acetyltransferase / galactosamine-1-phosphate N-acetyltransferase: glmU.

UDP-GalNAc biosynthesis, Fru-6P => UDP-GalNAc (module M01002, partly present)
1) D-Fructose 6-phosphate => D-Glucosamine 6-phosphate. Reaction R00768 (glmS), as in step 1 of module M00909.
2) D-Glucosamine 6-phosphate <=> D-Galactosamine 6-phosphate. Reaction R12220. No gene is listed for this step.
3) D-Galactosamine 6-phosphate => alpha-D-Galactosamine 1-phosphate. Reaction R12221. No gene is listed for this step.
4) alpha-D-Galactosamine 1-phosphate => N-Acetyl-alpha-D-galactosamine 1-phosphate. Acetyl-CoA + alpha-D-Galactosamine 1-phosphate <=> CoA + N-Acetyl-alpha-D-galactosamine 1-phosphate (R12242, EC 2.3.1.276). Catalysed by UDP-N-acetylglucosamine diphosphorylase / glucose-1-phosphate thymidylyltransferase / UDP-N-acetylgalactosamine diphosphorylase / glucosamine-1-phosphate N-acetyltransferase / galactosamine-1-phosphate N-acetyltransferase: glmU.
5) N-Acetyl-alpha-D-galactosamine 1-phosphate => UDP-N-acetyl-D-galactosamine. UTP + N-Acetyl-alpha-D-galactosamine 1-phosphate <=> Diphosphate + UDP-N-acetyl-D-galactosamine (R10183, EC 2.7.7.83). Catalysed by UDP-N-acetylglucosamine diphosphorylase / glucose-1-phosphate thymidylyltransferase / UDP-N-acetylgalactosamine diphosphorylase / glucosamine-1-phosphate N-acetyltransferase / galactosamine-1-phosphate N-acetyltransferase: glmU.

UDP-Glc biosynthesis, Glc => UDP-Glc (module M00549, partly present)
1) alpha-D-Glucose => alpha-D-Glucose 6-phosphate. ATP + alpha-D-Glucose <=> ADP + alpha-D-Glucose 6-phosphate (R01786, EC 2.7.1.2). Catalysed by glucokinase: glk (AArcSl_3240).
2) alpha-D-Glucose 6-phosphate => D-Glucose 1-phosphate. D-Glucose 1-phosphate <=> alpha-D-Glucose 6-phosphate (R00959, EC 5.4.2.2). Catalysed by phosphomannomutase / phosphoglucomutase: AArcSl_1951.
3) D-Glucose 1-phosphate => UDP-glucose. Reaction R00289. No gene is listed for this step.

Further reactions
D-Glucose 1-phosphate => dTDP-glucose. dTTP + D-Glucose 1-phosphate <=> Diphosphate + dTDP-glucose (R02328, EC 2.7.7.24). Catalysed by glucose-1-phosphate thymidylyltransferase: rfbA (AArcSl_0144), rfbA2 (AArcSl_0511), rfbA3 (AArcSl_1488), rfbA4 (AArcSl_2816); UDP-N-acetylglucosamine diphosphorylase / glucose-1-phosphate thymidylyltransferase / UDP-N-acetylgalactosamine diphosphorylase / glucosamine-1-phosphate N-acetyltransferase / galactosamine-1-phosphate N-acetyltransferase: glmU.
D-Mannose 6-phosphate <=> D-Mannose 1-phosphate (R01818, EC 5.4.2.8). Catalysed by phosphomannomutase / phosphoglucomutase: AArcSl_1951.
UDP-glucose => UDP-glucuronate. UDP-glucose + H2O + 2 NAD+ <=> UDP-glucuronate + 2 NADH + 2 H+ (R00286, EC 1.1.1.22). Catalysed by UDPglucose 6-dehydrogenase: ugd (AArcSl_2616).
UDP-glucose <=> UDP-alpha-D-galactose (R00291, EC 5.1.3.2). Catalysed by UDP-glucose 4-epimerase: galE2 (AArcSl_2473), galE3 (AArcSl_2760), galE5 (AArcSl_2942), galE6 (AArcSl_2982).
alpha-D-Glucose 6-phosphate <=> D-Fructose 6-phosphate (R13199, EC 5.3.1.9). Catalysed by glucose-6-phosphate isomerase: pgi (AArcSl_1037).
D-Fructose => D-Fructose 6-phosphate. ATP + D-Fructose <=> ADP + D-Fructose 6-phosphate (R00760, EC 2.7.1.4). Catalysed by fructokinase: AArcSl_0919.

Modules complete in this genome
UDP-GlcNAc biosynthesis, prokaryotes, Fru-6P => UDP-GlcNAc (M00909)
